Cardiolipin Biosynthesis CL(i-14:0/18:0/19:0/25:0) (SMP0320577)

Organism: Mus musculus
Category: Metabolite Pathway / Metabolic

Description:
Cardiolipin (CL) is an important component of the inner mitochondrial membrane where it constitutes about 20% of the total lipid composition. It is essential for the optimal function of numerous enzymes that are involved in mitochondrial energy metabolism (Wikipedia). Cardiolipin biosynthesis occurs mainly in the mitochondria, but there also exists an alternative synthesis route for CDP-diacylglycerol that takes place in the endoplasmic reticulum. This second route may supplement this pathway. All membrane-localized enzymes are coloured dark green in the image. First, dihydroxyacetone phosphate (or glycerone phosphate) from glycolysis is used by the cytosolic enzyme glycerol-3-phosphate dehydrogenase [NAD(+)] to synthesize sn-glycerol 3-phosphate. Second, the mitochondrial outer membrane enzyme glycerol-3-phosphate acyltransferase esterifies an acyl-group to the sn-1 position of sn-glycerol 3-phosphate to form 1-acyl-sn-glycerol 3-phosphate (lysophosphatidic acid or LPA). Third, the enzyme 1-acyl-sn-glycerol-3-phosphate acyltransferase converts LPA into phosphatidic acid (PA or 1,2-diacyl-sn-glycerol 3-phosphate) by esterifying an acyl-group to the sn-2 position of the glycerol backbone. PA is then transferred to the inner mitochondrial membrane to continue cardiolipin synthesis. Fourth, magnesium-dependent phosphatidate cytidylyltransferase catalyzes the conversion of PA into CDP-diacylglycerol. Fifth, CDP-diacylglycerol--glycerol-3-phosphate 3-phosphatidyltransferase synthesizes phosphatidylglycerophosphate (PGP). Sixth, phosphatidylglycerophosphatase and protein-tyrosine phosphatase dephosphorylates PGP to form phosphatidylglycerol (PG). Last, cardiolipin synthase catalyzes the synthesis of cardiolipin by transferring a phosphatidyl group from a second CDP-diacylglycerol to PG. It requires a divalent metal cation cofactor.

References:
PMID 3027100, PMID 3755721, PMID 3015943, PMID 1721057, PMID 16682971, PMID 16141072